Pathway: Biosynthesis of cofactors - Caldicellulosiruptor owensensis
KEGG pathway cow01240
Organism: Caldicellulosiruptor owensensis (Prokaryotes > Bacteria > other Bacillota > Caldicellulosiruptor)
Projected from a reference pathway through KEGG orthologs, so not all of it need apply to this organism.
Class: Pathway map

NAD biosynthesis, aspartate => quinolinate => NAD (module M00115, complete in this genome):
1. L-Aspartate => Iminoaspartate. L-Aspartate + Oxygen <=> Iminoaspartate + Hydrogen peroxide (R00481, EC 1.4.3.16). Catalysed by L-aspartate oxidase: Calow_1004.
2. Iminoaspartate => Quinolinate. Quinolinate + 2 H2O + Orthophosphate <=> Iminoaspartate + Glycerone phosphate (R04292, EC 2.5.1.72). Catalysed by quinolinate synthase: Calow_1003.
3. Quinolinate => Nicotinate D-ribonucleotide. Nicotinate D-ribonucleotide + Diphosphate + CO2 <=> Quinolinate + 5-Phospho-alpha-D-ribose 1-diphosphate (R03348, EC 2.4.2.19). Catalysed by nicotinate-nucleotide pyrophosphorylase (carboxylating): Calow_1005.
4. Nicotinate D-ribonucleotide => Deamino-NAD+. ATP + Nicotinate D-ribonucleotide <=> Diphosphate + Deamino-NAD+ (R03005, EC 2.7.7.18). Catalysed by nicotinate-nucleotide adenylyltransferase: Calow_1041.
5. Deamino-NAD+ => NAD+. ATP + Deamino-NAD+ + L-Glutamine + H2O <=> AMP + Diphosphate + NAD+ + L-Glutamate (R00257, EC 6.3.5.1). Catalysed by NAD+ synthase (glutamine-hydrolysing): Calow_0159.

Coenzyme A biosynthesis, pantothenate => CoA (module M00120, complete in this genome):
1. Pantothenate => D-4'-Phosphopantothenate. ATP + Pantothenate <=> ADP + D-4'-Phosphopantothenate (R03018, EC 2.7.1.33). Catalysed by type III pantothenate kinase: Calow_0399.
2. D-4'-Phosphopantothenate => (R)-4'-Phosphopantothenoyl-L-cysteine. CTP + D-4'-Phosphopantothenate + L-Cysteine <=> CMP + Diphosphate + (R)-4'-Phosphopantothenoyl-L-cysteine (R04231, EC 6.3.2.5). Catalysed by phosphopantothenoylcysteine decarboxylase / phosphopantothenate---cysteine ligase: Calow_0853.
3. (R)-4'-Phosphopantothenoyl-L-cysteine => Pantetheine 4'-phosphate. (R)-4'-Phosphopantothenoyl-L-cysteine <=> Pantetheine 4'-phosphate + CO2 (R03269, EC 4.1.1.36). Catalysed by phosphopantothenoylcysteine decarboxylase / phosphopantothenate---cysteine ligase: Calow_0853.
4. Pantetheine 4'-phosphate => Dephospho-CoA. ATP + Pantetheine 4'-phosphate <=> Diphosphate + Dephospho-CoA (R03035, EC 2.7.7.3). Catalysed by pantetheine-phosphate adenylyltransferase: Calow_1018.
5. Dephospho-CoA => CoA. ATP + Dephospho-CoA <=> ADP + CoA (R00130, EC 2.7.1.24). Catalysed by dephospho-CoA kinase: Calow_1219.

C1-unit interconversion, prokaryotes (module M00140, complete in this genome):
1. Tetrahydrofolate => 5,10-Methylenetetrahydrofolate. 5,10-Methylenetetrahydrofolate + Glycine + H2O <=> Tetrahydrofolate + L-Serine (R00945, EC 2.1.2.1). Catalysed by glycine hydroxymethyltransferase: Calow_0877.
2. 5,10-Methylenetetrahydrofolate <=> 5,10-Methenyltetrahydrofolate. 5,10-Methylenetetrahydrofolate + NADP+ <=> 5,10-Methenyltetrahydrofolate + NADPH (R01220, EC 1.5.1.5). Catalysed by methylenetetrahydrofolate dehydrogenase (NADP+) / methenyltetrahydrofolate cyclohydrolase: Calow_0766.
3. 5,10-Methenyltetrahydrofolate <=> 10-Formyltetrahydrofolate. 5,10-Methenyltetrahydrofolate + H2O <=> 10-Formyltetrahydrofolate + H+ (R01655, EC 3.5.4.9). Catalysed by methylenetetrahydrofolate dehydrogenase (NADP+) / methenyltetrahydrofolate cyclohydrolase: Calow_0766.
4. 10-Formyltetrahydrofolate => Tetrahydrofolate. Tetrahydrofolate + Formate + ATP <=> ADP + Orthophosphate + 10-Formyltetrahydrofolate (R00943, EC 6.3.4.3). Catalysed by formate--tetrahydrofolate ligase: Calow_1894.

Lipoic acid biosynthesis, plants and bacteria, octanoyl-ACP => dihydrolipoyl-E2/H (module M00881, complete in this genome):
1. Octanoyl-[acp] => [Lipoyl-carrier protein E2]-N6-octanoyl-L-lysine. Octanoyl-[acp] + Lipoyl-carrier protein E2 <=> [Lipoyl-carrier protein E2]-N6-octanoyl-L-lysine + Acyl-carrier protein (R12427, EC 2.3.1.181). Catalysed by lipoyl(octanoyl) transferase: Calow_0561.
2. [Lipoyl-carrier protein E2]-N6-octanoyl-L-lysine => Enzyme N6-(dihydrolipoyl)lysine. [Lipoyl-carrier protein E2]-N6-octanoyl-L-lysine + [Fe-S] cluster scaffold protein carrying a [4Fe-4S]2+ cluster + 2 S-Adenosyl-L-methionine + 2 Reduced [2Fe-2S] ferredoxin + 8 H+ <=> Enzyme N6-(dihydrolipoyl)lysine + [Fe-S] cluster scaffold protein + 2 Hydrogen sulfide + 4 Fe2+ + 2 L-Methionine + 2 5'-Deoxyadenosine + 2 Oxidized [2Fe-2S] ferredoxin (R12423, EC 2.8.1.8). Catalysed by lipoyl synthase: Calow_0562.
3. From the substrate of step 1: Octanoyl-[acp] => [Glycine cleavage system H]-N6-octanoyl-L-lysine. Octanoyl-[acp] + Glycine cleavage system H <=> [Glycine cleavage system H]-N6-octanoyl-L-lysine + Acyl-carrier protein (R12428, EC 2.3.1.181). Catalysed by lipoyl(octanoyl) transferase: Calow_0561.
4. [Glycine cleavage system H]-N6-octanoyl-L-lysine => Dihydrolipoylprotein. [Glycine cleavage system H]-N6-octanoyl-L-lysine + [Fe-S] cluster scaffold protein carrying a [4Fe-4S]2+ cluster + 2 S-Adenosyl-L-methionine + 2 Reduced [2Fe-2S] ferredoxin + 8 H+ <=> Dihydrolipoylprotein + [Fe-S] cluster scaffold protein + 2 Hydrogen sulfide + 4 Fe2+ + 2 L-Methionine + 2 5'-Deoxyadenosine + 2 Oxidized [2Fe-2S] ferredoxin (R12424, EC 2.8.1.8). Catalysed by lipoyl synthase: Calow_0562.

Riboflavin biosynthesis, plants and bacteria, GTP => riboflavin/FMN/FAD (module M00125, partly present):
1. GTP => 2,5-Diamino-6-(5-phospho-D-ribosylamino)pyrimidin-4(3H)-one. GTP + 4 H2O <=> Formate + 2,5-Diamino-6-(5-phospho-D-ribosylamino)pyrimidin-4(3H)-one + 2 Orthophosphate (R00425, EC 3.5.4.25). Catalysed by 3,4-dihydroxy 2-butanone 4-phosphate synthase / GTP cyclohydrolase II: Calow_0426.
2. 2,5-Diamino-6-(5-phospho-D-ribosylamino)pyrimidin-4(3H)-one => 5-Amino-6-(5'-phosphoribosylamino)uracil. 2,5-Diamino-6-(5-phospho-D-ribosylamino)pyrimidin-4(3H)-one + H2O <=> 5-Amino-6-(5'-phosphoribosylamino)uracil + Ammonia (R03459, EC 3.5.4.26). Catalysed by diaminohydroxyphosphoribosylaminopyrimidine deaminase / 5-amino-6-(5-phosphoribosylamino)uracil reductase: Calow_0428.
3. 5-Amino-6-(5'-phosphoribosylamino)uracil => 5-Amino-6-(5'-phospho-D-ribitylamino)uracil. 5-Amino-6-(5'-phospho-D-ribitylamino)uracil + NADP+ <=> 5-Amino-6-(5'-phosphoribosylamino)uracil + NADPH + H+ (R03458, EC 1.1.1.193). Catalysed by diaminohydroxyphosphoribosylaminopyrimidine deaminase / 5-amino-6-(5-phosphoribosylamino)uracil reductase: Calow_0428.
4. 5-Amino-6-(5'-phospho-D-ribitylamino)uracil => 5-Amino-6-(1-D-ribitylamino)uracil. Reaction R07280. No gene is listed for this step.
5. New starting compound: D-Ribulose 5-phosphate => L-3,4-Dihydroxybutan-2-one 4-phosphate. D-Ribulose 5-phosphate <=> L-3,4-Dihydroxybutan-2-one 4-phosphate + Formate (R07281, EC 4.1.99.12). Catalysed by 3,4-dihydroxy 2-butanone 4-phosphate synthase / GTP cyclohydrolase II: Calow_0426.
6. 5-Amino-6-(1-D-ribitylamino)uracil + L-3,4-Dihydroxybutan-2-one 4-phosphate => 6,7-Dimethyl-8-(D-ribityl)lumazine. 5-Amino-6-(1-D-ribitylamino)uracil + L-3,4-Dihydroxybutan-2-one 4-phosphate <=> 6,7-Dimethyl-8-(D-ribityl)lumazine + 2 H2O + Orthophosphate (R04457, EC 2.5.1.78). Catalysed by 6,7-dimethyl-8-ribityllumazine synthase: Calow_0425.
7. 6,7-Dimethyl-8-(D-ribityl)lumazine => Riboflavin. 2 6,7-Dimethyl-8-(D-ribityl)lumazine <=> Riboflavin + 5-Amino-6-(1-D-ribitylamino)uracil (R00066, EC 2.5.1.9). Catalysed by riboflavin synthase: Calow_0427.
8. Riboflavin => FMN. ATP + Riboflavin <=> ADP + FMN (R00549, EC 2.7.1.26). Catalysed by riboflavin kinase / FMN adenylyltransferase: Calow_0872.
9. FMN => FAD. ATP + FMN <=> Diphosphate + FAD (R00161, EC 2.7.7.2). Catalysed by riboflavin kinase / FMN adenylyltransferase: Calow_0872.

Thiamine biosynthesis, prokaryotes, AIR (+ DXP/tyrosine) => TMP/TPP (module M00127, partly present):
1. Sulfur-carrier protein => Adenylyl-[sulfur-carrier protein]. Sulfur-carrier protein + ATP <=> Adenylyl-[sulfur-carrier protein] + Diphosphate (R07459, EC 2.7.7.73). Catalysed by sulfur carrier protein ThiS adenylyltransferase: Calow_0241.
2. Adenylyl-[sulfur-carrier protein] => Thiocarboxy-[sulfur-carrier protein]. [Enzyme]-S-sulfanylcysteine + Adenylyl-[sulfur-carrier protein] + Reduced acceptor <=> AMP + Thiocarboxy-[sulfur-carrier protein] + [Enzyme]-cysteine + Acceptor (R07461, EC 2.8.1.4). Catalysed by tRNA uracil 4-sulfurtransferase: Calow_1324.
3. New starting compound: L-Tyrosine => Iminoglycine. L-Tyrosine + S-Adenosyl-L-methionine + Reduced acceptor <=> Iminoglycine + 4-Cresol + 5'-Deoxyadenosine + L-Methionine + Acceptor (R10246, EC 4.1.99.19). Catalysed by 2-iminoacetate synthase: Calow_0107, Calow_0240.
4. 1-Deoxy-D-xylulose 5-phosphate + Iminoglycine + Thiocarboxy-[sulfur-carrier protein] => 2-[(2R,5Z)-2-Carboxy-4-methylthiazol-5(2H)-ylidene]ethyl phosphate. 1-Deoxy-D-xylulose 5-phosphate + Iminoglycine + Thiocarboxy-[sulfur-carrier protein] <=> 2-[(2R,5Z)-2-Carboxy-4-methylthiazol-5(2H)-ylidene]ethyl phosphate + Sulfur-carrier protein + 2 H2O (R10247, EC 2.8.1.10). Catalysed by thiazole synthase: Calow_0239.
5. 2-[(2R,5Z)-2-Carboxy-4-methylthiazol-5(2H)-ylidene]ethyl phosphate => 2-(2-Carboxy-4-methylthiazol-5-yl)ethyl phosphate. Reaction R09977. No gene is listed for this step.
6. New starting compound: Aminoimidazole ribotide => 4-Amino-2-methyl-5-(phosphooxymethyl)pyrimidine. Aminoimidazole ribotide + S-Adenosyl-L-methionine <=> 4-Amino-2-methyl-5-(phosphooxymethyl)pyrimidine + 5'-Deoxyadenosine + L-Methionine + Formate + CO (R03472, EC 4.1.99.17). Catalysed by phosphomethylpyrimidine synthase: Calow_0243.
7. 4-Amino-2-methyl-5-(phosphooxymethyl)pyrimidine => 4-Amino-5-hydroxymethyl-2-methylpyrimidine diphosphate. ATP + 4-Amino-2-methyl-5-(phosphooxymethyl)pyrimidine <=> ADP + 4-Amino-5-hydroxymethyl-2-methylpyrimidine diphosphate (R04509, EC 2.7.4.7). Catalysed by hydroxymethylpyrimidine/phosphomethylpyrimidine kinase: Calow_0244.
8. 4-Amino-5-hydroxymethyl-2-methylpyrimidine diphosphate + 2-(2-Carboxy-4-methylthiazol-5-yl)ethyl phosphate => Thiamin monophosphate. 4-Amino-5-hydroxymethyl-2-methylpyrimidine diphosphate + 2-(2-Carboxy-4-methylthiazol-5-yl)ethyl phosphate <=> Thiamin monophosphate + Diphosphate + CO2 (R10712, EC 2.5.1.3). Catalysed by thiamine-phosphate pyrophosphorylase: Calow_0242.
9. Thiamin monophosphate => Thiamin diphosphate. Reaction R00617. No gene is listed for this step.

De novo pyrimidine biosynthesis, glutamine (+ PRPP) => UMP (module M00051, partly present):
1. L-Glutamine => Carbamoyl phosphate. 2 ATP + L-Glutamine + HCO3- + H2O <=> 2 ADP + Orthophosphate + L-Glutamate + Carbamoyl phosphate (R00575, EC 6.3.5.5). Catalysed by carbamoyl-phosphate synthase large subunit: Calow_1166, Calow_1319; carbamoyl-phosphate synthase small subunit: Calow_1318.
2. Carbamoyl phosphate => N-Carbamoyl-L-aspartate. Carbamoyl phosphate + L-Aspartate <=> Orthophosphate + N-Carbamoyl-L-aspartate (R01397, EC 2.1.3.2). Catalysed by aspartate carbamoyltransferase catalytic subunit: Calow_1163.
3. N-Carbamoyl-L-aspartate => (S)-Dihydroorotate. (S)-Dihydroorotate + H2O <=> N-Carbamoyl-L-aspartate (R01993, EC 3.5.2.3). Catalysed by dihydroorotase: Calow_1164.
4. (S)-Dihydroorotate => Orotate. (S)-Dihydroorotate + Fumarate <=> Orotate + Succinate (R01867, EC 1.3.98.1). Catalysed by dihydroorotate dehydrogenase (fumarate): Calow_1775. Alternatively: (S)-Dihydroorotate + NAD+ <=> Orotate + H+ + NADH (R01869, EC 1.3.1.14). Catalysed by dihydroorotate dehydrogenase electron transfer subunit: Calow_1167; dihydroorotate dehydrogenase (NAD+) catalytic subunit: Calow_1168.
5. Orotate + 5-Phospho-alpha-D-ribose 1-diphosphate => Orotidine 5'-phosphate. Orotidine 5'-phosphate + Diphosphate <=> Orotate + 5-Phospho-alpha-D-ribose 1-diphosphate (R01870, EC 2.4.2.10). Catalysed by orotate phosphoribosyltransferase: Calow_1170.
6. Orotidine 5'-phosphate => UMP. Orotidine 5'-phosphate <=> UMP + CO2 (R00965, EC 4.1.1.23). Catalysed by orotidine-5'-phosphate decarboxylase: Calow_1165.

Pimeloyl-ACP biosynthesis, BioC-BioH pathway, malonyl-ACP => pimeloyl-ACP (module M00572, partly present):
1. Malonyl-[acyl-carrier protein] => Malonyl-[acp] methyl ester. Reaction R09543. No gene is listed for this step.
2. Malonyl-[acp] methyl ester => 3-Ketoglutaryl-[acp] methyl ester. Malonyl-[acp] methyl ester + Malonyl-[acyl-carrier protein] <=> 3-Ketoglutaryl-[acp] methyl ester + CO2 + Acyl-carrier protein (R10115, EC 2.3.1.179). Catalysed by 3-oxoacyl-[acyl-carrier-protein] synthase II: Calow_0971.
3. 3-Ketoglutaryl-[acp] methyl ester => 3-Hydroxyglutaryl-[acp] methyl ester. 3-Ketoglutaryl-[acp] methyl ester + NADPH + H+ <=> 3-Hydroxyglutaryl-[acp] methyl ester + NADP+ (R10116, EC 1.1.1.100). Catalysed by 3-oxoacyl-[acyl-carrier protein] reductase: Calow_0225, Calow_0969.
4. 3-Hydroxyglutaryl-[acp] methyl ester => Enoylglutaryl-[acp] methyl ester. 3-Hydroxyglutaryl-[acp] methyl ester <=> Enoylglutaryl-[acp] methyl ester + H2O (R10117, EC 4.2.1.59). Catalysed by 3-hydroxyacyl-[acyl-carrier-protein] dehydratase: Calow_1733.
5. Enoylglutaryl-[acp] methyl ester => Glutaryl-[acp] methyl ester. Reaction R10118. No gene is listed for this step.
6. Glutaryl-[acp] methyl ester => 3-Ketopimeloyl-[acp] methyl ester. Glutaryl-[acp] methyl ester + Malonyl-[acyl-carrier protein] <=> 3-Ketopimeloyl-[acp] methyl ester + CO2 + Acyl-carrier protein (R10119, EC 2.3.1.179). Catalysed by 3-oxoacyl-[acyl-carrier-protein] synthase II: Calow_0971.
7. 3-Ketopimeloyl-[acp] methyl ester => 3-Hydroxypimeloyl-[acp] methyl ester. 3-Ketopimeloyl-[acp] methyl ester + NADPH + H+ <=> 3-Hydroxypimeloyl-[acp] methyl ester + NADP+ (R10120, EC 1.1.1.100). Catalysed by 3-oxoacyl-[acyl-carrier protein] reductase: Calow_0225, Calow_0969.
8. 3-Hydroxypimeloyl-[acp] methyl ester => Enoylpimeloyl-[acp] methyl ester. 3-Hydroxypimeloyl-[acp] methyl ester <=> Enoylpimeloyl-[acp] methyl ester + H2O (R10121, EC 4.2.1.59). Catalysed by 3-hydroxyacyl-[acyl-carrier-protein] dehydratase: Calow_1733.
9. Enoylpimeloyl-[acp] methyl ester => Pimeloyl-[acyl-carrier protein] methyl ester. Reaction R10122. No gene is listed for this step.
10. Pimeloyl-[acyl-carrier protein] methyl ester => Pimeloyl-[acyl-carrier protein]. Reaction R09725. No gene is listed for this step.

Pantothenate biosynthesis, valine/L-aspartate => pantothenate (module M00119, partly present):
1. L-Valine <=> 3-Methyl-2-oxobutanoic acid. L-Valine + 2-Oxoglutarate <=> 3-Methyl-2-oxobutanoic acid + L-Glutamate (R01214, EC 2.6.1.42). Catalysed by branched-chain amino acid aminotransferase: Calow_0541.
2. 3-Methyl-2-oxobutanoic acid => 2-Dehydropantoate. 5,10-Methylenetetrahydrofolate + 3-Methyl-2-oxobutanoic acid + H2O <=> Tetrahydrofolate + 2-Dehydropantoate (R01226, EC 2.1.2.11). Catalysed by 3-methyl-2-oxobutanoate hydroxymethyltransferase: Calow_1695.
3. 2-Dehydropantoate => (R)-Pantoate. Reaction R02472. No gene is listed for this step.
4. New starting compound: L-Aspartate => beta-Alanine. L-Aspartate <=> beta-Alanine + CO2 (R00489, EC 4.1.1.11). Catalysed by aspartate 1-decarboxylase: Calow_1693.
5. (R)-Pantoate + beta-Alanine => Pantothenate. ATP + (R)-Pantoate + beta-Alanine <=> AMP + Diphosphate + Pantothenate (R02473, EC 6.3.2.1). Catalysed by pantoate--beta-alanine ligase: Calow_1694.

Molybdenum cofactor biosynthesis, GTP => molybdenum cofactor (module M00880, partly present):
1. GTP => (8S)-3',8-Cyclo-7,8-dihydroguanosine 5'-triphosphate. GTP + S-Adenosyl-L-methionine + Reduced acceptor <=> (8S)-3',8-Cyclo-7,8-dihydroguanosine 5'-triphosphate + 5'-Deoxyadenosine + L-Methionine + Acceptor (R09394, EC 4.1.99.22). Catalysed by GTP 3',8-cyclase: Calow_0676.
2. (8S)-3',8-Cyclo-7,8-dihydroguanosine 5'-triphosphate => Precursor Z. (8S)-3',8-Cyclo-7,8-dihydroguanosine 5'-triphosphate + H2O <=> Precursor Z + Diphosphate (R11372, EC 4.6.1.17). Catalysed by cyclic pyranopterin monophosphate synthase: Calow_0677.
3. Precursor Z => Molybdopterin. Reaction R09395. No gene is listed for this step.
4. Molybdopterin => Adenylated molybdopterin. ATP + Molybdopterin <=> Diphosphate + Adenylated molybdopterin (R09726, EC 2.7.7.75). Catalysed by molybdopterin adenylyltransferase: Calow_0678.
5. Adenylated molybdopterin => Molybdoenzyme molybdenum cofactor. Adenylated molybdopterin + Molybdate <=> Molybdoenzyme molybdenum cofactor + AMP + H2O (R09735, EC 2.10.1.1). Catalysed by molybdopterin molybdotransferase: Calow_0674.

Adenine ribonucleotide biosynthesis, IMP => ADP,ATP (module M00049, partly present):
1. IMP => N6-(1,2-Dicarboxyethyl)-AMP. GTP + IMP + L-Aspartate <=> GDP + Orthophosphate + N6-(1,2-Dicarboxyethyl)-AMP (R01135, EC 6.3.4.4). Catalysed by adenylosuccinate synthase: Calow_0018.
2. N6-(1,2-Dicarboxyethyl)-AMP => AMP. N6-(1,2-Dicarboxyethyl)-AMP <=> Fumarate + AMP (R01083, EC 4.3.2.2). Catalysed by adenylosuccinate lyase: Calow_0944.
3. AMP => ADP. ATP + AMP <=> 2 ADP (R00127, EC 2.7.4.3). Catalysed by adenylate kinase: Calow_1467.
4. ADP => ATP. Reaction R00331. No gene is listed for this step.

Pyrimidine ribonucleotide biosynthesis, UMP => UDP/UTP,CDP/CTP (module M00052, partly present):
1. UMP <=> UDP. ATP + UMP <=> ADP + UDP (R00158, EC 2.7.4.22). Catalysed by uridylate kinase: Calow_1559.
2. UDP <=> UTP. Reaction R00156. No gene is listed for this step.
3. UTP => CTP. ATP + UTP + Ammonia <=> ADP + Orthophosphate + CTP (R00571, EC 6.3.4.2). Catalysed by CTP synthase: Calow_0035. Alternatively: ATP + UTP + L-Glutamine + H2O <=> ADP + Orthophosphate + CTP + L-Glutamate (R00573, EC 6.3.4.2). Catalysed by CTP synthase: Calow_0035.
4. CTP <=> CDP. Reaction R00570. No gene is listed for this step.

Biotin biosynthesis, pimeloyl-ACP/CoA => biotin (module M00123, partly present):
1. Pimeloyl-[acyl-carrier protein] => 8-Amino-7-oxononanoate. Reaction R10124. No gene is listed for this step.
2. New starting compound: Pimeloyl-CoA => 8-Amino-7-oxononanoate. Reaction R03210. No gene is listed for this step.
3. 8-Amino-7-oxononanoate => 7,8-Diaminononanoate. S-Adenosyl-L-methionine + 8-Amino-7-oxononanoate <=> S-Adenosyl-4-methylthio-2-oxobutanoate + 7,8-Diaminononanoate (R03231, EC 2.6.1.62). Catalysed by adenosylmethionine---8-amino-7-oxononanoate aminotransferase: Calow_2140.
4. 7,8-Diaminononanoate => Dethiobiotin. ATP + 7,8-Diaminononanoate + CO2 <=> ADP + Orthophosphate + Dethiobiotin (R03182, EC 6.3.3.3). Catalysed by dethiobiotin synthetase: Calow_2141.
5. Dethiobiotin => Biotin. Dethiobiotin + Sulfur donor + 2 S-Adenosyl-L-methionine + 2 e- + 2 H+ <=> Biotin + 2 L-Methionine + 2 5'-Deoxyadenosine (R01078, EC 2.8.1.6). Catalysed by biotin synthase: Calow_2139, Calow_2204.

Further reactions:
L-Glutamate => L-Glutamyl-tRNA(Glu). tRNA(Glu) + L-Glutamate + ATP <=> L-Glutamyl-tRNA(Glu) + Diphosphate + AMP (R05578, EC 6.1.1.17, 6.1.1.24). Catalysed by glutamyl-tRNA synthetase: Calow_0749; nondiscriminating glutamyl-tRNA synthetase: Calow_1933.
Uroporphyrinogen III => Coproporphyrinogen III. Uroporphyrinogen III <=> Coproporphyrinogen III + 4 CO2 (R03197, EC 4.1.1.37). Catalysed by uroporphyrinogen decarboxylase: Calow_2149.
L-Formylkynurenine => L-Kynurenine. L-Formylkynurenine + H2O <=> Formate + L-Kynurenine (R01959, EC 3.5.1.9). Catalysed by arylformamidase: Calow_0437.
6-(Hydroxymethyl)-7,8-dihydropterin => Dihydropteroate. 6-(Hydroxymethyl)-7,8-dihydropterin + 4-Aminobenzoate <=> Dihydropteroate + H2O (R03066, EC 2.5.1.15). Catalysed by dihydropteroate synthase: Calow_0147.
6-Hydroxymethyl-7,8-dihydropterin diphosphate => Dihydropteroate. 6-Hydroxymethyl-7,8-dihydropterin diphosphate + 4-Aminobenzoate <=> Diphosphate + Dihydropteroate (R03067, EC 2.5.1.15). Catalysed by dihydropteroate synthase: Calow_0147.
Dihydropteroate => Dihydrofolate. ATP + Dihydropteroate + L-Glutamate <=> ADP + Orthophosphate + Dihydrofolate (R02237, EC 6.3.2.12, 6.3.2.17). Catalysed by dihydrofolate synthase / folylpolyglutamate synthase: Calow_1269.
D-Glucose 1-phosphate => UDP-glucose. UTP + D-Glucose 1-phosphate <=> Diphosphate + UDP-glucose (R00289, EC 2.7.7.9). Catalysed by UTP--glucose-1-phosphate uridylyltransferase: Calow_0964.
Thiamin monophosphate => Thiamine. Thiamin monophosphate + H2O <=> Thiamine + Orthophosphate (R02135, EC 3.1.3.1). Catalysed by alkaline phosphatase: Calow_2255.
Thiamine => Thiamin diphosphate. ATP + Thiamine <=> AMP + Thiamin diphosphate (R00619, EC 2.7.6.2). Catalysed by thiamine pyrophosphokinase: Calow_1550.
(2R)-O-Phospho-3-sulfolactate => (2R)-3-Sulfolactate. (2R)-O-Phospho-3-sulfolactate + H2O <=> (2R)-3-Sulfolactate + Orthophosphate (R05789, EC 3.1.3.71). Catalysed by 2-phosphosulfolactate phosphatase: Calow_0199.
8-Amino-7-(carboxyamino)nonanoate => Dethiobiotin. 8-Amino-7-(carboxyamino)nonanoate + ATP <=> Dethiobiotin + ADP + Orthophosphate (R12934, EC 6.3.3.3). Catalysed by dethiobiotin synthetase: Calow_2141.
D-Ribose 5-phosphate + D-Glyceraldehyde 3-phosphate + L-Glutamine => Pyridoxal phosphate. D-Ribose 5-phosphate + D-Glyceraldehyde 3-phosphate + L-Glutamine <=> Pyridoxal phosphate + L-Glutamate + 3 H2O + Orthophosphate (R10089, EC 4.3.3.6). Catalysed by pyridoxal 5'-phosphate synthase pdxS subunit: Calow_1625; pyridoxal 5'-phosphate synthase pdxT subunit: Calow_1624.
7,8-Dihydroneopterin 3'-triphosphate => 7,8-Dihydroneopterin. 7,8-Dihydroneopterin 3'-triphosphate + 3 H2O <=> 7,8-Dihydroneopterin + 3 Orthophosphate (R04620, EC 3.1.3.1). Catalysed by alkaline phosphatase: Calow_2255.
Chorismate => 4-Amino-4-deoxychorismate. Chorismate + L-Glutamine <=> 4-Amino-4-deoxychorismate + L-Glutamate (R01716, EC 2.6.1.85). Catalysed by para-aminobenzoate synthetase component II: Calow_1905; para-aminobenzoate synthetase component I: Calow_1904.
4-Amino-4-deoxychorismate => 4-Aminobenzoate. 4-Amino-4-deoxychorismate <=> 4-Aminobenzoate + Pyruvate (R05553, EC 4.1.3.38). Catalysed by 4-amino-4-deoxychorismate lyase: Calow_1903.
GTP => 7,8-Dihydroneopterin 3'-triphosphate. GTP + H2O <=> 7,8-Dihydroneopterin 3'-triphosphate + Formate (R00424, EC 3.5.4.16). Catalysed by GTP cyclohydrolase IB: Calow_0274.
7,8-Dihydroneopterin 3'-triphosphate => 6-Pyruvoyltetrahydropterin. 7,8-Dihydroneopterin 3'-triphosphate <=> 6-Pyruvoyltetrahydropterin + Triphosphate (R04286, EC 4.2.3.12). Catalysed by 6-pyruvoyltetrahydropterin/6-carboxytetrahydropterin synthase: Calow_0273.
4-Methyl-5-(2-phosphooxyethyl)thiazole + 4-Amino-5-hydroxymethyl-2-methylpyrimidine diphosphate => Thiamin monophosphate. 4-Amino-5-hydroxymethyl-2-methylpyrimidine diphosphate + 4-Methyl-5-(2-phosphooxyethyl)thiazole <=> Diphosphate + Thiamin monophosphate (R03223, EC 2.5.1.3). Catalysed by thiamine-phosphate pyrophosphorylase: Calow_0242.
NAD+ => NADP+. ATP + NAD+ <=> ADP + NADP+ (R00104, EC 2.7.1.23). Catalysed by NAD+ kinase: Calow_1125.
6-Hydroxymethyl-7,8-dihydropterin diphosphate => N-[(7,8-Dihydropterin-6-yl)methyl]-4-(beta-D-ribofuranosyl)aniline 5'-phosphate. 6-Hydroxymethyl-7,8-dihydropterin diphosphate + 4-(beta-D-Ribofuranosyl)aniline 5'-phosphate <=> N-[(7,8-Dihydropterin-6-yl)methyl]-4-(beta-D-ribofuranosyl)aniline 5'-phosphate + Diphosphate (R10339, EC 2.5.1.105). Catalysed by 7,8-dihydropterin-6-yl-methyl-4-(beta-D-ribofuranosyl)aminobenzene 5'-phosphate synthase: Calow_0354.
Tetrahydrofolate <=> THF-L-glutamate. ATP + Tetrahydrofolate + L-Glutamate <=> ADP + Orthophosphate + THF-L-glutamate (R00942, EC 6.3.2.17). Catalysed by dihydrofolate synthase / folylpolyglutamate synthase: Calow_1269.
4-Amino-5-hydroxymethyl-2-methylpyrimidine => 4-Amino-2-methyl-5-(phosphooxymethyl)pyrimidine. ATP + 4-Amino-5-hydroxymethyl-2-methylpyrimidine <=> ADP + 4-Amino-2-methyl-5-(phosphooxymethyl)pyrimidine (R03471, EC 2.7.1.49). Catalysed by hydroxymethylpyrimidine/phosphomethylpyrimidine kinase: Calow_0244.
Enzyme N6-(dihydrolipoyl)lysine <=> Enzyme N6-(lipoyl)lysine. Enzyme N6-(dihydrolipoyl)lysine + NAD+ <=> Enzyme N6-(lipoyl)lysine + NADH + H+ (R07618, EC 1.8.1.4). Catalysed by dihydrolipoyl dehydrogenase: Calow_0564.
L-Methionine => S-Adenosyl-L-methionine. Orthophosphate + Diphosphate + S-Adenosyl-L-methionine <=> ATP + L-Methionine + H2O (R00177, EC 2.5.1.6). Catalysed by S-adenosylmethionine synthetase: Calow_0547.
L-Cysteine => [Enzyme]-S-sulfanylcysteine. [Enzyme]-cysteine + L-Cysteine <=> [Enzyme]-S-sulfanylcysteine + L-Alanine (R07460, EC 2.8.1.7). Catalysed by cysteine desulfurase: Calow_1325, Calow_1456.
THF-polyglutamate <=> THF-polyglutamate. ATP + THF-polyglutamate(n) + L-Glutamate <=> ADP + Orthophosphate + THF-polyglutamate(n+1) (R04241, EC 6.3.2.17). Catalysed by dihydrofolate synthase / folylpolyglutamate synthase: Calow_1269.

Other genes on the map:
Calow_0149: 2-amino-4-hydroxy-6-hydroxymethyldihydropteridine pyrophosphokinase [K00950; EC 2.7.6.3]

Modules complete in this genome:
C1-unit interconversion, prokaryotes (M00140)
NAD biosynthesis, aspartate => quinolinate => NAD (M00115)
Coenzyme A biosynthesis, pantothenate => CoA (M00120)
Lipoic acid biosynthesis, plants and bacteria, octanoyl-ACP => dihydrolipoyl-E2/H (M00881)
Pyridoxal phosphate biosynthesis, R5P + glyceraldehyde-3P + glutamine => pyridoxal-P (M00916)
